Path2Models BMID000000142690: Terpenoid backbone biosynthesis
Organism: Bacillus amyloliquefaciens subsp. plantarum AS43.3
17 reactions and 14 genes.
The model assigns no subsystems; reactions are grouped by the KEGG pathway of their KEGG reaction, so a group may be only a fragment of its pathway. Arrows are two-way because the pipeline did not curate directions.

1. Acetyl-CoA:acetyl-CoA C-acetyltransferase, EC 2.3.1.16, 2.3.1.9
   CoA + acetoacetyl-CoA(4-) <-> 2 acetyl-CoA(4-)  (intracellular)
   Genes: B938_05080 or B938_11600

2. 1-Deoxy-D-xylulose-5-phosphate pyruvate-lyase (carboxylating), EC 2.2.1.7
   H(+) + pyruvate + D-glyceraldehyde 3-phosphate <-> CO(2) + 1-deoxy-D-xylulose 5-phosphate(2-)  (intracellular)
   Genes: B938_11690

3. 1-Deoxy-D-xylulose-5-phosphate isomeroreductase, EC 1.1.1.267
   H(+) + NADPH + 1-deoxy-D-xylulose 5-phosphate(2-) <-> 2-C-methyl-D-erythritol 4-phosphate(2-) + NADP(+)  (intracellular)
   Genes: B938_08505

4. CTP: 2-C-Methyl-D-erythritol 4-phosphate cytidylyltransferase, EC 2.7.7.60
   H(+) + diphosphate(3-) + 4-CDP-2-C-methyl-D-erythritol(2-) <-> H(+) + 2-C-methyl-D-erythritol 4-phosphate(2-) + CTP(3-)  (intracellular)
   Genes: B938_00465

5. dimethyallyl diphosphate:NADP+ oxidoreductase, EC 1.17.1.2
   Dimethylallyl diphosphate + H2O + NADP(+) <-> H(+) + NADPH + 1-hydroxy-2-methyl-2-(E)-butenyl 4-diphosphate  (intracellular)
   Genes: B938_12120

6. (E)-4-hydroxy-3-methylbut-2-en-1-yl-diphosphate:oxidized ferredoxin oxidoreductase (hydrating), EC 1.17.7.1
   H(+) + 2-C-methyl-D-erythritol 2,4-cyclic diphosphate(2-) + 2 reduced ferredoxin <-> 2 oxidized ferredoxin + H2O + 1-hydroxy-2-methyl-2-(E)-butenyl 4-diphosphate  (intracellular)
   Genes: B938_12075

7. R08210, EC 1.17.1.2
   Dimethylallyl diphosphate + H2O + NAD(+) <-> H(+) + NADH(2-) + 1-hydroxy-2-methyl-2-(E)-butenyl 4-diphosphate  (intracellular)
   Genes: B938_12120

8. isopentenyl-diphosphate:NAD(P)+ oxidoreductase, EC 1.17.1.2
   H2O + NADP(+) + Isopentenyl diphosphate <-> H(+) + NADPH + 1-hydroxy-2-methyl-2-(E)-butenyl 4-diphosphate  (intracellular)
   Genes: B938_12120

9. isopentenyl-diphosphate:NAD+ oxidoreductase, EC 1.17.1.2
   H2O + NAD(+) + Isopentenyl diphosphate <-> H(+) + NADH(2-) + 1-hydroxy-2-methyl-2-(E)-butenyl 4-diphosphate  (intracellular)
   Genes: B938_12120

10. ATP:4-(Cytidine 5'-diphospho)-2-C-methyl-D-erythritol 2-phosphotransferase, EC 2.7.1.148
   H(+) + 4-CDP-2-C-methyl-D-erythritol 2-phosphate + ADP <-> 4-CDP-2-C-methyl-D-erythritol(2-) + ATP  (intracellular)
   Genes: B938_00240

11. 2-Phospho-4-(cytidine 5'-diphospho)-2-C-methyl-D-erythritol CMP-lyase (cyclizing), EC 4.6.1.12
   4-CDP-2-C-methyl-D-erythritol 2-phosphate <-> 2-C-methyl-D-erythritol 2,4-cyclic diphosphate(2-) + CMP  (intracellular)
   Genes: B938_00470

12. Isopentenyl-diphosphate delta3-delta2-isomerase, EC 5.3.3.2
   Dimethylallyl diphosphate <-> Isopentenyl diphosphate  (intracellular)
   Genes: B938_10865

13. GPPSYN-RXN, EC 2.5.1.1, 2.5.1.10, 2.5.1.29
   Dimethylallyl diphosphate + Isopentenyl diphosphate <-> Geranyl diphosphate + diphosphate(3-)  (intracellular)
   Genes: B938_11695

14. Geranyl-diphosphate:isopentenyl-diphosphate geranyltrans-transferase, EC 2.5.1.1, 2.5.1.10, 2.5.1.29
   Geranyl diphosphate + Isopentenyl diphosphate <-> diphosphate(3-) + Farnesyl diphosphate  (intracellular)
   Genes: B938_11695

15. (2E,6E)-farnesyl-diphosphate:isopentenyl-diphosphate cistransferase (adding 8 isopentenyl units), EC 2.5.1.31
   Farnesyl diphosphate + 8 Isopentenyl diphosphate <-> 8 diphosphate(3-) + Undecaprenyl diphosphate  (intracellular)
   Genes: B938_08495

16. trans,trans-Farnesyl-diphosphate:isopentenyl-diphosphate farnesyltranstransferase, EC 2.5.1.29
   Farnesyl diphosphate + Isopentenyl diphosphate <-> diphosphate(3-) + Geranylgeranyl diphosphate  (intracellular)
   Genes: B938_11695

17. (2E,6E)-farnesyl-diphosphate:isopentenyl-diphosphate farnesyltranstransferase (adding 4 isopentenyl units), EC 2.5.1.30
   Farnesyl diphosphate + 4 Isopentenyl diphosphate <-> 4 diphosphate(3-) + all-trans-Heptaprenyl diphosphate  (intracellular)
   Genes: B938_10795 or B938_10805